Microbial metabolism in diverse environments - Nocardia iowensis (part 1 of 3)
KEGG pathway nie01120
Organism: Nocardia iowensis (Prokaryotes > Bacteria > Actinomycetota > Nocardia)
Derived from the reference map by orthology, which does not show that the pathway is active here.
Class: Pathway map

Reductive pentose phosphate cycle (Calvin cycle) (module M00165, complete in this genome):
1. CO2 + D-Ribulose 1,5-bisphosphate <=> 3-Phospho-D-glycerate. D-Ribulose 1,5-bisphosphate + CO2 + H2O <=> 2 3-Phospho-D-glycerate (R00024, EC 4.1.1.39). Catalysed by ribulose-bisphosphate carboxylase large chain: KV110_21100; ribulose-bisphosphate carboxylase small chain: KV110_21105.
2. 3-Phospho-D-glycerate <=> 3-Phospho-D-glyceroyl phosphate. ATP + 3-Phospho-D-glycerate <=> ADP + 3-Phospho-D-glyceroyl phosphate (R01512, EC 2.7.2.3). Catalysed by phosphoglycerate kinase: KV110_27325.
3. 3-Phospho-D-glyceroyl phosphate <=> D-Glyceraldehyde 3-phosphate. D-Glyceraldehyde 3-phosphate + Orthophosphate + NAD+ <=> 3-Phospho-D-glyceroyl phosphate + NADH + H+ (R01061, EC 1.2.1.12). Catalysed by glyceraldehyde 3-phosphate dehydrogenase (phosphorylating): gap (KV110_27330).
4. D-Glyceraldehyde 3-phosphate <=> Glycerone phosphate (R01015, EC 5.3.1.1). Catalysed by triosephosphate isomerase (TIM): tpiA (KV110_27320).
5. D-Glyceraldehyde 3-phosphate + Glycerone phosphate <=> D-Fructose 1,6-bisphosphate. D-Fructose 1,6-bisphosphate <=> Glycerone phosphate + D-Glyceraldehyde 3-phosphate (R01068, EC 4.1.2.13). Catalysed by fructose-bisphosphate aldolase, class II: KV110_38540, fbaA (KV110_39290); fructose-bisphosphate aldolase / 2-amino-3,7-dideoxy-D-threo-hept-6-ulosonate synthase: KV110_32290.
6. D-Fructose 1,6-bisphosphate <=> D-Fructose 6-phosphate. D-Fructose 1,6-bisphosphate + H2O <=> D-Fructose 6-phosphate + Orthophosphate (R00762, EC 3.1.3.11). Catalysed by fructose-1,6-bisphosphatase II: glpX (KV110_35315); fructose-1,6-bisphosphatase I: KV110_21115.
7. D-Fructose 6-phosphate + D-Glyceraldehyde 3-phosphate <=> D-Erythrose 4-phosphate + D-Xylulose 5-phosphate (R01067, EC 2.2.1.1). Catalysed by transketolase: tkt (KV110_27185).
8. D-Erythrose 4-phosphate + Glycerone phosphate <=> Sedoheptulose 1,7-bisphosphate. Sedoheptulose 1,7-bisphosphate <=> Glycerone phosphate + D-Erythrose 4-phosphate (R01829, EC 4.1.2.13). Catalysed by fructose-bisphosphate aldolase, class II: KV110_38540, fbaA.
9. From the product of step 7: D-Erythrose 4-phosphate + D-Fructose 6-phosphate <=> Sedoheptulose 7-phosphate + D-Glyceraldehyde 3-phosphate. Sedoheptulose 7-phosphate + D-Glyceraldehyde 3-phosphate <=> D-Erythrose 4-phosphate + D-Fructose 6-phosphate (R08575, EC 2.2.1.2). Catalysed by transaldolase: tal (KV110_27190).
10. From the product of step 8: Sedoheptulose 1,7-bisphosphate <=> Sedoheptulose 7-phosphate. Reaction R01845. No gene is listed for this step.
11. Sedoheptulose 7-phosphate + D-Glyceraldehyde 3-phosphate <=> D-Ribose 5-phosphate + D-Xylulose 5-phosphate (R01641, EC 2.2.1.1). Catalysed by transketolase: tkt.
12. D-Ribose 5-phosphate <=> D-Ribulose 5-phosphate (R01056, EC 5.3.1.6). Catalysed by ribose 5-phosphate isomerase B: KV110_09275, KV110_39135.
13. From the product of step 11: D-Xylulose 5-phosphate <=> D-Ribulose 5-phosphate. D-Ribulose 5-phosphate <=> D-Xylulose 5-phosphate (R01529, EC 5.1.3.1). Catalysed by ribulose-phosphate 3-epimerase: rpe (KV110_27400).
14. D-Ribulose 5-phosphate <=> D-Ribulose 1,5-bisphosphate. ATP + D-Ribulose 5-phosphate <=> ADP + D-Ribulose 1,5-bisphosphate (R01523, EC 2.7.1.19). Catalysed by phosphoribulokinase: KV110_21120.

Pentose phosphate pathway (Pentose phosphate cycle) (module M00004, complete in this genome):
1. beta-D-Glucose 6-phosphate <=> D-Glucono-1,5-lactone 6-phosphate. beta-D-Glucose 6-phosphate + NADP+ <=> D-Glucono-1,5-lactone 6-phosphate + NADPH + H+ (R02736, EC 1.1.1.363, 1.1.1.49). Catalysed by glucose-6-phosphate 1-dehydrogenase: zwf (KV110_27195). Alternatively: beta-D-Glucose 6-phosphate + NAD+ <=> D-Glucono-1,5-lactone 6-phosphate + NADH + H+ (R10907, EC 1.1.1.363). Catalysed by glucose-6-phosphate 1-dehydrogenase: zwf.
2. D-Glucono-1,5-lactone 6-phosphate <=> 6-Phospho-D-gluconate. D-Glucono-1,5-lactone 6-phosphate + H2O <=> 6-Phospho-D-gluconate (R02035, EC 3.1.1.31). Catalysed by 6-phosphogluconolactonase: pgl (KV110_27205); 6-phosphogluconolactonase: KV110_32205.
3. 6-Phospho-D-gluconate <=> D-Ribulose 5-phosphate. 6-Phospho-D-gluconate + NADP+ <=> D-Ribulose 5-phosphate + CO2 + NADPH + H+ (R01528, EC 1.1.1.44). Catalysed by 6-phosphogluconate dehydrogenase: gndA (KV110_32050), gnd (KV110_39925). Alternatively: 6-Phospho-D-gluconate + NAD+ <=> D-Ribulose 5-phosphate + CO2 + NADH + H+ (R10221, EC 1.1.1.343). Catalysed by 6-phosphogluconate dehydrogenase: gndA, gnd.
4. D-Ribulose 5-phosphate <=> D-Xylulose 5-phosphate. Reaction R01529 (rpe), as in step 13 of module M00165.
5. From the product of step 3: D-Ribulose 5-phosphate <=> D-Ribose 5-phosphate. Reaction R01056 (KV110_09275, KV110_39135), as in step 12 of module M00165.
6. D-Ribose 5-phosphate + D-Xylulose 5-phosphate <=> Sedoheptulose 7-phosphate + D-Glyceraldehyde 3-phosphate. Reaction R01641 (tkt), as in step 11 of module M00165.
7. Sedoheptulose 7-phosphate + D-Glyceraldehyde 3-phosphate <=> D-Erythrose 4-phosphate + D-Fructose 6-phosphate. Reaction R08575 (tal), as in step 9 of module M00165.
8. D-Erythrose 4-phosphate + D-Xylulose 5-phosphate <=> D-Fructose 6-phosphate + D-Glyceraldehyde 3-phosphate. Reaction R01067 (tkt), as in step 7 of module M00165.
9. D-Fructose 6-phosphate <=> alpha-D-Glucose 6-phosphate. alpha-D-Glucose 6-phosphate <=> D-Fructose 6-phosphate (R13199, EC 5.3.1.9). Catalysed by glucose-6-phosphate isomerase: pgi (KV110_36900).
10. alpha-D-Glucose 6-phosphate <=> beta-D-Glucose 6-phosphate (R02739, EC 5.3.1.9). Catalysed by glucose-6-phosphate isomerase: pgi.

Ectoine biosynthesis, aspartate => ectoine (module M00033, complete in this genome):
1. L-Aspartate <=> 4-Phospho-L-aspartate. ATP + L-Aspartate <=> ADP + 4-Phospho-L-aspartate (R00480, EC 2.7.2.4). Catalysed by aspartate kinase: KV110_02155, KV110_28155.
2. 4-Phospho-L-aspartate <=> L-Aspartate 4-semialdehyde. L-Aspartate 4-semialdehyde + Orthophosphate + NADP+ <=> 4-Phospho-L-aspartate + NADPH + H+ (R02291, EC 1.2.1.11). Catalysed by aspartate-semialdehyde dehydrogenase: KV110_02160.
3. L-Aspartate 4-semialdehyde <=> L-2,4-Diaminobutanoate. L-Glutamate + L-Aspartate 4-semialdehyde <=> 2-Oxoglutarate + L-2,4-Diaminobutanoate (R06977, EC 2.6.1.76). Catalysed by diaminobutyrate-2-oxoglutarate transaminase: ectB (KV110_25430).
4. L-2,4-Diaminobutanoate <=> N(gamma)-Acetyldiaminobutyrate. L-2,4-Diaminobutanoate + Acetyl-CoA <=> N(gamma)-Acetyldiaminobutyrate + CoA (R06978, EC 2.3.1.178). Catalysed by L-2,4-diaminobutyric acid acetyltransferase: ectA (KV110_25435).
5. N(gamma)-Acetyldiaminobutyrate <=> Ectoine. N(gamma)-Acetyldiaminobutyrate <=> H2O + Ectoine (R06979, EC 4.2.1.108). Catalysed by L-ectoine synthase: KV110_25425, KV110_35970.

Assimilatory sulfate reduction, sulfate => H2S (module M00176, complete in this genome):
1. Sulfate <=> Adenylyl sulfate. ATP + Sulfate <=> Diphosphate + Adenylyl sulfate (R00529, EC 2.7.7.4). Catalysed by bifunctional enzyme CysN/CysC: cysC (KV110_19300); sulfate adenylyltransferase subunit 1: KV110_10035; sulfate adenylyltransferase subunit 2: KV110_10040, cysD (KV110_19305).
2. Adenylyl sulfate <=> 3'-Phosphoadenylyl sulfate. ATP + Adenylyl sulfate <=> ADP + 3'-Phosphoadenylyl sulfate (R00509, EC 2.7.1.25). Catalysed by bifunctional enzyme CysN/CysC: cysC.
3. 3'-Phosphoadenylyl sulfate <=> Sulfite. Thioredoxin + 3'-Phosphoadenylyl sulfate <=> Thioredoxin disulfide + Sulfite + Adenosine 3',5'-bisphosphate (R02021, EC 1.8.4.8). Catalysed by phosphoadenosine phosphosulfate reductase: KV110_10045.
4. Sulfite <=> Hydrogen sulfide. Hydrogen sulfide + 3 NADP+ + 3 H2O <=> Sulfite + 3 NADPH + 3 H+ (R00858, EC 1.8.1.2). Catalysed by sulfite reductase (NADPH) flavoprotein alpha-component: KV110_37770. Alternatively: Hydrogen sulfide + 6 Oxidized ferredoxin + 3 H2O <=> Sulfite + 6 Reduced ferredoxin + 6 H+ (R00859, EC 1.8.7.1). Catalysed by sulfite reductase (ferredoxin): KV110_10050.

Methylcitrate cycle (module M00982, complete in this genome):
1. Oxaloacetate + Propanoyl-CoA <=> 2-Methylcitrate. 2-Methylcitrate + CoA <=> Propanoyl-CoA + Oxaloacetate + H2O (R00931, EC 2.3.3.5). Catalysed by 2-methylcitrate synthase: KV110_30475.
2. 2-Methylcitrate <=> 2-Methyl-trans-aconitate. Reaction R11263. No gene is listed for this step.
3. 2-Methyl-trans-aconitate <=> (Z)-But-2-ene-1,2,3-tricarboxylate. Reaction R11264. No gene is listed for this step.
- Alternative to steps 2-3: 2-Methylcitrate <=> (Z)-But-2-ene-1,2,3-tricarboxylate. 2-Methylcitrate <=> (Z)-But-2-ene-1,2,3-tricarboxylate + H2O (R04424, EC 4.2.1.79). Catalysed by 2-methylcitrate dehydratase: KV110_30490.
4. (Z)-But-2-ene-1,2,3-tricarboxylate <=> (2S,3R)-3-Hydroxybutane-1,2,3-tricarboxylate. Reaction R04425. No gene is listed for this step.
5. (2S,3R)-3-Hydroxybutane-1,2,3-tricarboxylate <=> Succinate. (2S,3R)-3-Hydroxybutane-1,2,3-tricarboxylate <=> Pyruvate + Succinate (R00409, EC 4.1.3.30). Catalysed by isocitrate/methylisocitrate lyase: aceA (KV110_38370); methylisocitrate lyase: prpB (KV110_30480).
6. Succinate <=> Fumarate. Quinone + Succinate <=> Hydroquinone + Fumarate (R02164, EC 1.3.5.1). Catalysed by succinate dehydrogenase flavoprotein subunit: sdhA (KV110_06085), KV110_40880; succinate dehydrogenase iron-sulfur subunit: KV110_06080, KV110_40885; succinate dehydrogenase cytochrome b subunit: sdhC (KV110_06095); succinate dehydrogenase membrane anchor subunit: KV110_06090.
7. Fumarate <=> (S)-Malate. (S)-Malate <=> Fumarate + H2O (R01082, EC 4.2.1.2). Catalysed by fumarate hydratase, class I: KV110_26405; fumarate hydratase, class II: KV110_35320.
8. (S)-Malate <=> Oxaloacetate. (S)-Malate + NAD+ <=> Oxaloacetate + NADH + H+ (R00342, EC 1.1.1.37). Catalysed by malate dehydrogenase: KV110_27770. Alternatively: (S)-Malate + Quinone <=> Oxaloacetate + Hydroquinone (R00361, EC 1.1.5.4). Catalysed by malate dehydrogenase (quinone): mqo (KV110_29660).

Dissimilatory nitrate reduction, nitrate => ammonia (module M00530, complete in this genome):
1. Nitrate <=> Nitrite. Nitrite + Acceptor + H2O <=> Nitrate + Reduced acceptor (R00798, EC 1.7.99.-). Catalysed by nitrate reductase / nitrite oxidoreductase, alpha subunit: KV110_15105; nitrate reductase / nitrite oxidoreductase, beta subunit: narH (KV110_15110); nitrate reductase gamma subunit: narI (KV110_15120). Alternatively: Nitrate + Hydroquinone <=> Nitrite + Quinone + H2O (R09497, EC 1.7.5.1). Catalysed by nitrate reductase / nitrite oxidoreductase, alpha subunit: KV110_15105; nitrate reductase / nitrite oxidoreductase, beta subunit: narH; nitrate reductase gamma subunit: narI.
2. Nitrite <=> Ammonia. Ammonia + 3 NAD+ + 2 H2O <=> Nitrite + 3 NADH + 3 H+ (R00787, EC 1.7.1.15). Catalysed by nitrite reductase (NADH) large subunit: nirB (KV110_33870); nitrite reductase (NADH) small subunit: nirD (KV110_33865).

Phosphate acetyltransferase-acetate kinase pathway, acetyl-CoA => acetate (module M00579, complete in this genome):
1. Acetyl-CoA <=> Acetyl phosphate. Acetyl-CoA + Orthophosphate <=> CoA + Acetyl phosphate (R00230, EC 2.3.1.8). Catalysed by phosphate acetyltransferase: pta (KV110_39120).
2. Acetyl phosphate <=> Acetate. ATP + Acetate <=> ADP + Acetyl phosphate (R00315, EC 2.7.2.1). Catalysed by acetate kinase: KV110_39115.

Reductive citrate cycle (Arnon-Buchanan cycle) (module M00173, partly present):
1. Acetyl-CoA <=> Pyruvate. 2 Reduced ferredoxin + Acetyl-CoA + CO2 + 2 H+ <=> 2 Oxidized ferredoxin + Pyruvate + CoA (R01196, EC 1.2.7.11). Catalysed by 2-oxoglutarate/2-oxoacid ferredoxin oxidoreductase subunit alpha: KV110_27760; 2-oxoglutarate/2-oxoacid ferredoxin oxidoreductase subunit beta: KV110_27765.
2. Pyruvate <=> Phosphoenolpyruvate. ATP + Pyruvate + H2O <=> AMP + Phosphoenolpyruvate + Orthophosphate (R00199, EC 2.7.9.2). Catalysed by pyruvate, water dikinase: KV110_16535.
3. Phosphoenolpyruvate <=> Oxaloacetate. Orthophosphate + Oxaloacetate <=> H2O + Phosphoenolpyruvate + CO2 (R00345, EC 4.1.1.31). Catalysed by phosphoenolpyruvate carboxylase: ppc (KV110_12770).
- Alternative to steps 2-3: Pyruvate <=> Oxaloacetate. ATP + Pyruvate + HCO3- <=> ADP + Orthophosphate + Oxaloacetate (R00344, EC 6.4.1.1). Catalysed by pyruvate carboxylase: KV110_30445.
4. Oxaloacetate <=> (S)-Malate. Reaction R00342 (KV110_27770), as in step 8 of module M00982.
5. (S)-Malate <=> Fumarate. Reaction R01082 (KV110_26405, KV110_35320), as in step 7 of module M00982.
6. Fumarate <=> Succinate. Reaction R02164 (sdhA, KV110_40880, KV110_06080, KV110_40885, sdhC, KV110_06090), as in step 6 of module M00982.
7. Succinate <=> Succinyl-CoA. ATP + Succinate + CoA <=> ADP + Orthophosphate + Succinyl-CoA (R00405, EC 6.2.1.5). Catalysed by succinyl-CoA synthetase alpha subunit: sucD (KV110_36860); succinyl-CoA synthetase beta subunit: sucC (KV110_36865).
8. Succinyl-CoA <=> 2-Oxoglutarate. 2 Reduced ferredoxin + Succinyl-CoA + CO2 + 2 H+ <=> 2 Oxidized ferredoxin + 2-Oxoglutarate + CoA (R01197, EC 1.2.7.11, 1.2.7.3). Catalysed by 2-oxoglutarate/2-oxoacid ferredoxin oxidoreductase subunit alpha: KV110_27760; 2-oxoglutarate/2-oxoacid ferredoxin oxidoreductase subunit beta: KV110_27765.
9. 2-Oxoglutarate <=> Isocitrate. Isocitrate + NADP+ <=> 2-Oxoglutarate + CO2 + NADPH + H+ (R00267, EC 1.1.1.42). Catalysed by isocitrate dehydrogenase: KV110_05865.
10. Isocitrate <=> cis-Aconitate. Isocitrate <=> cis-Aconitate + H2O (R01900, EC 4.2.1.3). Catalysed by aconitate hydratase: KV110_26855.
11. cis-Aconitate <=> Citrate. Citrate <=> cis-Aconitate + H2O (R01325, EC 4.2.1.3). Catalysed by aconitate hydratase: KV110_26855.
12. Citrate <=> (3S)-Citryl-CoA. Reaction R01322. No gene is listed for this step.
13. (3S)-Citryl-CoA <=> Oxaloacetate + Acetyl-CoA. Reaction R00354. No gene is listed for this step.

F420 biosynthesis, archaea (module M00378, partly present):
1. 5-Amino-6-(1-D-ribitylamino)uracil <=> 5-Amino-5-(4-hydroxybenzyl)-6-(D-ribitylimino)-5,6-dihydrouracil. 5-Amino-6-(1-D-ribitylamino)uracil + L-Tyrosine + S-Adenosyl-L-methionine <=> 5-Amino-5-(4-hydroxybenzyl)-6-(D-ribitylimino)-5,6-dihydrouracil + Iminoglycine + L-Methionine + 5'-Deoxyadenosine (R12161, EC 2.5.1.147). Catalysed by FO synthase: KV110_34935.
2. 5-Amino-5-(4-hydroxybenzyl)-6-(D-ribitylimino)-5,6-dihydrouracil <=> 7,8-Didemethyl-8-hydroxy-5-deazariboflavin. 5-Amino-5-(4-hydroxybenzyl)-6-(D-ribitylimino)-5,6-dihydrouracil + S-Adenosyl-L-methionine <=> 7,8-Didemethyl-8-hydroxy-5-deazariboflavin + Ammonia + L-Methionine + 5'-Deoxyadenosine (R12162, EC 4.3.1.32). Catalysed by FO synthase: KV110_34935.
3. New starting compound: (2S)-2-Phospholactate <=> (2S)-Lactyl-2-diphospho-5'-guanosine. (2S)-2-Phospholactate + GTP <=> (2S)-Lactyl-2-diphospho-5'-guanosine + Diphosphate (R09397, EC 2.7.7.68). Catalysed by 2-phospho-L-lactate/phosphoenolpyruvate guanylyltransferase: cofC (KV110_30585).
4. (2S)-Lactyl-2-diphospho-5'-guanosine + 7,8-Didemethyl-8-hydroxy-5-deazariboflavin <=> Coenzyme F420-0. 7,8-Didemethyl-8-hydroxy-5-deazariboflavin + (2S)-Lactyl-2-diphospho-5'-guanosine <=> Coenzyme F420-0 + GMP (R09398, EC 2.7.8.28). Catalysed by LPPG:FO 2-phospho-L-lactate transferase: cofD (KV110_34195).
5. Coenzyme F420-0 <=> Coenzyme F420-1. Coenzyme F420-0 + GTP + L-Glutamate <=> Coenzyme F420-1 + GDP + Orthophosphate (R09399, EC 6.3.2.31). Catalysed by dehydro coenzyme F420 reductase / coenzyme F420-0:L-glutamate ligase / coenzyme F420-1:gamma-L-glutamate ligase: KV110_34190.
6. Coenzyme F420-1 <=> Coenzyme F420. Coenzyme F420-1 + GTP + L-Glutamate <=> Coenzyme F420 + GDP + Orthophosphate (R09400, EC 6.3.2.34). Catalysed by dehydro coenzyme F420 reductase / coenzyme F420-0:L-glutamate ligase / coenzyme F420-1:gamma-L-glutamate ligase: KV110_34190.

Semi-phosphorylative Entner-Doudoroff pathway, gluconate => glycerate-3P (module M00308, partly present):
1. D-Gluconic acid <=> 2-Dehydro-3-deoxy-D-gluconate. Reaction R01538. No gene is listed for this step.
2. 2-Dehydro-3-deoxy-D-gluconate <=> 2-Dehydro-3-deoxy-6-phospho-D-gluconate. ATP + 2-Dehydro-3-deoxy-D-gluconate <=> ADP + 2-Dehydro-3-deoxy-6-phospho-D-gluconate (R01541, EC 2.7.1.45). Catalysed by 2-dehydro-3-deoxygluconokinase: KV110_12820.
3. 2-Dehydro-3-deoxy-6-phospho-D-gluconate <=> D-Glyceraldehyde 3-phosphate + Pyruvate (R05605, EC 4.1.2.14). Catalysed by 2-dehydro-3-deoxyphosphogluconate aldolase / (4S)-4-hydroxy-2-oxoglutarate aldolase: KV110_12835.
4. D-Glyceraldehyde 3-phosphate <=> 3-Phospho-D-glyceroyl phosphate. Reaction R01061 (gap), as in step 3 of module M00165.
5. 3-Phospho-D-glyceroyl phosphate <=> 3-Phospho-D-glycerate. Reaction R01512 (KV110_27325), as in step 2 of module M00165.

Coenzyme M biosynthesis (module M00358, partly present):
1. Phosphoenolpyruvate <=> (2R)-O-Phospho-3-sulfolactate. Reaction R07476. No gene is listed for this step.
2. (2R)-O-Phospho-3-sulfolactate <=> (2R)-3-Sulfolactate. (2R)-O-Phospho-3-sulfolactate + H2O <=> (2R)-3-Sulfolactate + Orthophosphate (R05789, EC 3.1.3.71). Catalysed by 2-phosphosulfolactate phosphatase: KV110_19775.
3. (2R)-3-Sulfolactate <=> 3-Sulfopyruvate. (2R)-3-Sulfolactate + NAD+ <=> 3-Sulfopyruvate + NADH + H+ (R07136, EC 1.1.1.37). Catalysed by malate dehydrogenase: KV110_27770.
4. 3-Sulfopyruvate <=> Sulfoacetaldehyde. 3-Sulfopyruvate <=> Sulfoacetaldehyde + CO2 (R05774, EC 4.1.1.79). Catalysed by sulfopyruvate decarboxylase subunit alpha: KV110_26515; sulfopyruvate decarboxylase subunit beta: KV110_26510.
5. Sulfoacetaldehyde <=> Coenzyme M. Reaction R09153. No gene is listed for this step.

Catechol ortho-cleavage, catechol => 3-oxoadipate (module M00568, partly present):
1. Catechol <=> cis,cis-Muconate. Catechol + Oxygen <=> cis,cis-Muconate (R00817, EC 1.13.11.1). Catalysed by catechol 1,2-dioxygenase: KV110_16325.
2. cis,cis-Muconate <=> (S)-5-Oxo-2,5-dihydrofuran-2-acetate. Reaction R06989. No gene is listed for this step.
3. (S)-5-Oxo-2,5-dihydrofuran-2-acetate <=> 2-Oxo-2,3-dihydrofuran-5-acetate. Reaction R06990. No gene is listed for this step.
4. 2-Oxo-2,3-dihydrofuran-5-acetate <=> 3-Oxoadipate. 2-Oxo-2,3-dihydrofuran-5-acetate + H2O <=> 3-Oxoadipate (R02991, EC 3.1.1.24). Catalysed by 3-oxoadipate enol-lactonase: KV110_05720.

Further reactions:
- Acetyl-CoA <=> Malonyl-CoA. ATP + Acetyl-CoA + HCO3- <=> ADP + Orthophosphate + Malonyl-CoA (R00742, EC 6.4.1.2). Catalysed by acetyl-CoA/propionyl-CoA/long-chain acyl-CoA carboxylase, biotin carboxylase, biotin carboxyl carrier protein: KV110_06350; acetyl-CoA/propionyl-CoA carboxylase carboxyl transferase subunit: KV110_10940.
- 3-Hydroxypropionyl-CoA <=> Propenoyl-CoA. 3-Hydroxypropionyl-CoA <=> Propenoyl-CoA + H2O (R03045, EC 4.2.1.17). Catalysed by enoyl-CoA hydratase: KV110_06660, KV110_28500, KV110_31125; 3-hydroxyacyl-CoA dehydrogenase / enoyl-CoA hydratase / 3-hydroxybutyryl-CoA epimerase: KV110_01935.
- Propenoyl-CoA <=> Propanoyl-CoA. Propanoyl-CoA + NADP+ <=> Propenoyl-CoA + NADPH + H+ (R00919, EC 1.3.1.-). Catalysed by acrylyl-CoA reductase (NADPH): KV110_40950.
- Propanoyl-CoA <=> (S)-Methylmalonyl-CoA. ATP + Propanoyl-CoA + HCO3- <=> ADP + Orthophosphate + (S)-Methylmalonyl-CoA (R01859, EC 6.4.1.3). Catalysed by acetyl-CoA/propionyl-CoA/long-chain acyl-CoA carboxylase, biotin carboxylase, biotin carboxyl carrier protein: KV110_06350; acetyl-CoA/propionyl-CoA carboxylase carboxyl transferase subunit: KV110_10940; propionyl-CoA/long-chain acyl-CoA carboxylase carboxyl transferase subunit: KV110_06375.
- (S)-Methylmalonyl-CoA <=> (R)-Methylmalonyl-CoA. (R)-Methylmalonyl-CoA <=> (S)-Methylmalonyl-CoA (R02765, EC 5.1.99.1). Catalysed by methylmalonyl-CoA/ethylmalonyl-CoA epimerase: mce (KV110_06935).
- (R)-Methylmalonyl-CoA <=> Succinyl-CoA (R00833, EC 5.4.99.2). Catalysed by methylmalonyl-CoA mutase: KV110_20130, scpA (KV110_20135).
- Crotonoyl-CoA <=> (S)-3-Hydroxybutanoyl-CoA. (S)-3-Hydroxybutanoyl-CoA <=> Crotonoyl-CoA + H2O (R03026, EC 4.2.1.17). Catalysed by enoyl-CoA hydratase: KV110_06660, KV110_28500, KV110_31125; 3-hydroxyacyl-CoA dehydrogenase / enoyl-CoA hydratase / 3-hydroxybutyryl-CoA epimerase: KV110_01935.
- (S)-3-Hydroxybutanoyl-CoA <=> Acetoacetyl-CoA. (S)-3-Hydroxybutanoyl-CoA + NAD+ <=> Acetoacetyl-CoA + NADH + H+ (R01975, EC 1.1.1.35). Catalysed by 3-hydroxyacyl-CoA dehydrogenase / enoyl-CoA hydratase / 3-hydroxybutyryl-CoA epimerase: KV110_01935.
- Acetoacetyl-CoA <=> Acetyl-CoA. 2 Acetyl-CoA <=> CoA + Acetoacetyl-CoA (R00238, EC 2.3.1.16, 2.3.1.9). Catalysed by acetyl-CoA C-acetyltransferase: KV110_01930, KV110_03130, KV110_03185, KV110_03205, KV110_06940, KV110_13370, KV110_13380, KV110_13600, KV110_23000, KV110_32360, KV110_35560, KV110_39685, KV110_39940, KV110_40870; acetyl-CoA acyltransferase: KV110_05900, KV110_31630, KV110_34090, KV110_40400.
- 2-Hydroxymuconate <=> gamma-Oxalocrotonate (R03966, EC 5.3.2.6). Catalysed by 4-oxalocrotonate tautomerase: KV110_28765.
- 2-Hydroxy-2,4-pentadienoate <=> 4-Hydroxy-2-oxopentanoate. 2-Hydroxy-2,4-pentadienoate + H2O <=> 4-Hydroxy-2-oxopentanoate (R02601, EC 4.2.1.80). Catalysed by 2-keto-4-pentenoate hydratase: KV110_03000.
- 4-Hydroxy-2-oxopentanoate <=> Pyruvate + Acetaldehyde. Acetaldehyde + Pyruvate <=> 4-Hydroxy-2-oxopentanoate (R00750, EC 4.1.3.39). Catalysed by 4-hydroxy 2-oxovalerate aldolase: dmpG (KV110_03010).
- Acetaldehyde <=> Acetyl-CoA. Acetaldehyde + CoA + NAD+ <=> Acetyl-CoA + NADH + H+ (R00228, EC 1.2.1.10). Catalysed by acetaldehyde dehydrogenase: KV110_03005.
- 2-Hydroxy-5-methyl-cis,cis-muconate <=> 2-Oxo-5-methyl-cis-muconate (R05389, EC 5.3.2.6). Catalysed by 4-oxalocrotonate tautomerase: KV110_28765.
- (2S)-Ethylmalonyl-CoA <=> (2R)-Ethylmalonyl-CoA (R09979, EC 5.1.99.1). Catalysed by methylmalonyl-CoA/ethylmalonyl-CoA epimerase: mce.
- Oxaloacetate + Acetyl-CoA <=> Citrate. Citrate + CoA <=> Acetyl-CoA + H2O + Oxaloacetate (R00351, EC 2.3.3.1, 2.3.3.5). Catalysed by citrate synthase: KV110_04030, KV110_04045, KV110_30475.
- Isocitrate <=> Oxalosuccinate. Isocitrate + NADP+ <=> Oxalosuccinate + NADPH + H+ (R01899, EC 1.1.1.42). Catalysed by isocitrate dehydrogenase: KV110_05865.
- Oxalosuccinate <=> 2-Oxoglutarate. Oxalosuccinate <=> 2-Oxoglutarate + CO2 (R00268, EC 1.1.1.42). Catalysed by isocitrate dehydrogenase: KV110_05865.
- 2-Oxoglutarate <=> L-Glutamate. L-Glutamate + NADP+ + H2O <=> 2-Oxoglutarate + Ammonia + NADPH + H+ (R00248, EC 1.4.1.13). Catalysed by glutamate synthase (NADPH) large chain: gltB (KV110_00255); glutamate synthase (NADPH) small chain: KV110_00260.
- 5-Oxopentanoate <=> Glutarate. 5-Oxopentanoate + NAD+ + H2O <=> Glutarate + NADH + H+ (R02401, EC 1.2.1.20). Catalysed by succinate-semialdehyde dehydrogenase / glutarate-semialdehyde dehydrogenase: KV110_20620, KV110_21250, KV110_22425, KV110_26505, KV110_26550, KV110_36895.
- (S)-2-Hydroxyglutarate <=> 2-Oxoglutarate. (S)-2-Hydroxyglutarate + Quinone <=> 2-Oxoglutarate + Hydroquinone (R12217, EC 1.1.5.13). Catalysed by (S)-2-hydroxyglutarate dehydrogenase: lhgO (KV110_41010).
- Glutaryl-CoA <=> Crotonoyl-CoA. Glutaryl-CoA + Electron-transferring flavoprotein <=> Crotonoyl-CoA + Reduced electron-transferring flavoprotein + CO2 (R02488, EC 1.3.8.6). Catalysed by glutaryl-CoA dehydrogenase: KV110_35510.
- L-2-Aminoadipate 6-semialdehyde <=> L-2-Aminoadipate (R13037). Catalysed by L-aminoadipate-semialdehyde dehydrogenase: KV110_06310.
- Glycine <=> L-Serine. 5,10-Methylenetetrahydrofolate + Glycine + H2O <=> Tetrahydrofolate + L-Serine (R00945, EC 2.1.2.1). Catalysed by glycine hydroxymethyltransferase: KV110_35405.
- D-Glycerate <=> 2-Phospho-D-glycerate. D-Glycerate + ATP <=> 2-Phospho-D-glycerate + ADP (R08572, EC 2.7.1.165). Catalysed by glycerate 2-kinase: KV110_18235, KV110_18265, KV110_40160.
- 2-Phospho-D-glycerate <=> Phosphoenolpyruvate. 2-Phospho-D-glycerate <=> Phosphoenolpyruvate + H2O (R00658, EC 4.2.1.11). Catalysed by enolase 1/2/3: eno (KV110_36105).
- trans-Cinnamate <=> cis-3-(3-Carboxyethenyl)-3,5-cyclohexadiene-1,2-diol. trans-Cinnamate + Oxygen + NADH + H+ <=> cis-3-(3-Carboxyethenyl)-3,5-cyclohexadiene-1,2-diol + NAD+ (R06783, EC 1.14.12.19). Catalysed by 3-phenylpropionate/trans-cinnamate dioxygenase ferredoxin reductase component: KV110_09260, KV110_15325.
- p-Tolualdehyde <=> Toluate. p-Tolualdehyde + NADP+ + H2O <=> Toluate + NADPH + H+ (R05289, EC 1.2.1.28). Catalysed by benzaldehyde dehydrogenase (NAD): KV110_16475.
- 2-Methylbenzaldehyde <=> o-Toluate. 2-Methylbenzaldehyde + NADP+ + H2O <=> o-Toluate + NADPH + H+ (R05663, EC 1.2.1.28). Catalysed by benzaldehyde dehydrogenase (NAD): KV110_16475.
- 3-Methylbenzaldehyde <=> m-Methylbenzoate. 3-Methylbenzaldehyde + NADP+ + H2O <=> m-Methylbenzoate + NADPH + H+ (R05664, EC 1.2.1.28). Catalysed by benzaldehyde dehydrogenase (NAD): KV110_16475.
- 2-(1,2-Epoxy-1,2-dihydrophenyl)acetyl-CoA <=> 2-Oxepin-2(3H)-ylideneacetyl-CoA (R09837, EC 5.3.3.18). Catalysed by 2-(1,2-epoxy-1,2-dihydrophenyl)acetyl-CoA isomerase: KV110_30535.
